Pathway: Nicotinate and nicotinamide metabolism - Streptococcus suis T15
KEGG pathway ssui00760
Organism: Streptococcus suis T15 (Prokaryotes > Bacteria > Bacilli > Streptococcus)
Projected from a reference pathway through KEGG orthologs, so not all of it need apply to this organism.
Class: Metabolism > Metabolism of cofactors and vitamins

[Reactions]
* Nicotinate D-ribonucleotide <=> Deamino-NAD+. ATP + Nicotinate D-ribonucleotide <=> Diphosphate + Deamino-NAD+ (R03005, EC 2.7.7.18). Catalysed by nicotinate-nucleotide adenylyltransferase: nadD (T15_0371).
* Deamino-NAD+ => NAD+. ATP + Deamino-NAD+ + Ammonia <=> AMP + Diphosphate + NAD+ (R00189, EC 6.3.1.5). Catalysed by NAD+ synthase: nadE (T15_1739).
* Nicotinate D-ribonucleotide <=> Nicotinate. Nicotinate D-ribonucleotide + Diphosphate + ADP + Orthophosphate <=> Nicotinate + 5-Phospho-alpha-D-ribose 1-diphosphate + ATP + H2O + H+ (R01724, EC 6.3.4.21). Catalysed by nicotinate phosphoribosyltransferase: pncB (T15_1738).
* Nicotinate D-ribonucleotide => Nicotinate D-ribonucleoside. Nicotinate D-ribonucleotide + H2O <=> Nicotinate D-ribonucleoside + Orthophosphate (R03346, EC 3.1.3.5). Catalysed by 2',3'-cyclic-nucleotide 2'-phosphodiesterase / 3'-nucleotidase / 5'-nucleotidase: T15_1013; 5'-nucleotidase / UDP-sugar diphosphatase: T15_2173.
* Nicotinate D-ribonucleoside <=> Nicotinate. Nicotinate D-ribonucleoside + Orthophosphate <=> Nicotinate + alpha-D-Ribose 1-phosphate + H+ (R02295, EC 2.4.2.1). Catalysed by purine-nucleoside phosphorylase: punA (T15_1464); purine-nucleoside phosphorylase: deoD (T15_1463).
* Nicotinamide D-ribonucleotide <=> NAD+. ATP + Nicotinamide D-ribonucleotide <=> Diphosphate + NAD+ (R00137, EC 2.7.7.18). Catalysed by nicotinate-nucleotide adenylyltransferase: nadD.
* NAD+ => NADP+. ATP + NAD+ <=> ADP + NADP+ (R00104, EC 2.7.1.23). Catalysed by NAD+ kinase: ppnK (T15_0879).
* Nicotinamide D-ribonucleotide => Nicotinamide-beta-riboside. Nicotinamide D-ribonucleotide + H2O <=> Nicotinamide-beta-riboside + Orthophosphate (R02323, EC 3.1.3.5). Catalysed by 2',3'-cyclic-nucleotide 2'-phosphodiesterase / 3'-nucleotidase / 5'-nucleotidase: T15_1013; 5'-nucleotidase / UDP-sugar diphosphatase: T15_2173.
* Nicotinamide-beta-riboside <=> Nicotinamide. Nicotinamide-beta-riboside + Orthophosphate <=> Nicotinamide + alpha-D-Ribose 1-phosphate (R02294, EC 2.4.2.1). Catalysed by purine-nucleoside phosphorylase: punA; purine-nucleoside phosphorylase: deoD.
